Sesquiterpenoid and triterpenoid biosynthesis in Sphingomonas wittichii (strain RW1 / DSM 6014 / JCM 10273)
Subsystem of Path2Models BMID000000140550, a genome-scale metabolic model of Sphingomonas wittichii (strain RW1 / DSM 6014 / JCM 10273). It holds 1 reaction.
The model assigns no subsystems; reactions are grouped by the KEGG pathway of their KEGG reaction, so a group may be only a fragment of its pathway. Arrows are two-way because the pipeline did not curate directions.

1. 2-trans,6-trans-farnesol:NADP+ 1-oxidoreductase, EC 1.1.1.216
   H(+) + (2E,6E)-farnesal + NADPH <=> (2E,6E)-farnesol + NADP(+)  (intracellular)
   KEGG R03264